Histidine metabolism in Finegoldia magna ATCC 29328
Subsystem of KBase model GCF_000010185.1, a genome-scale metabolic model of Finegoldia magna ATCC 29328. It holds 10 reactions and 1 gene.
The model file names no subsystems; reactions are grouped by the subsystem or pathway that their identifiers have in BiGG, VMH, KEGG or MetaCyc, so a group may be only a fragment of its pathway.

- H2O + NAD + Imidazole acetaldehyde → NADH + 2 H+ + 4-Imidazoleacetate in the cytosol. Imidazole acetaldehyde:NAD+ oxidoreductase (EC 1.2.1.3), encoded by FMG_RS06985.
- ATP + PRPP → PPi + H+ + Phosphoribosyl-ATP in the cytosol. 1-(5-phospho-D-ribosyl)-ATP:diphosphate phospho-alpha-D-ribosyl-transferase (EC 2.4.2.17), no gene assigned.
- H2O + Phosphoribosyl-ATP → PPi + 2 H+ + Phosphoribosyl-AMP in the cytosol. Phosphoribosyl-ATP pyrophosphohydrolase (EC 3.6.1.31), no gene assigned.
- H2O + Phosphoribosyl-AMP → phosphoribosylformiminoaicar-phosphate in the cytosol. 1-(5-phospho-D-ribosyl)-AMP 1,6-hydrolase (EC 3.5.4.19), no gene assigned.
- H+ + phosphoribosylformiminoaicar-phosphate → phosphoribulosylformimino-AICAR-phosphate in the cytosol. N-(5'-Phospho-D-ribosylformimino)-5-amino-1- (5''-phospho-D-ribosyl)-4-imidazolecarboxamide ketol-isomerase (EC 5.3.1.16), no gene assigned.
- L-Glutamine + phosphoribulosylformimino-AICAR-phosphate → L-Glutamate + 2 H+ + D-erythro-imidazol-glycerol-phosphate + AICAR in the cytosol. Imidazole-glycerol-3-phosphate synthase (EC 2.4.2.-, 4.1.3.-, 4.3.2.10), no gene assigned.
- L-Glutamate + imidazole acetol-phosphate → 2-Oxoglutarate + L-histidinol-phosphate in the cytosol. 5-Amino-2-oxopentanoate:2-oxoglutarate aminotransferase (EC 2.6.1.9), no gene assigned.
- H2O + L-histidinol-phosphate → Phosphate + L-Histidinol in the cytosol. L-Histidinol-phosphate phosphohydrolase (EC 3.1.3.15), no gene assigned.
- H2O + 2 NAD + L-Histidinol → 2 NADH + 3 H+ + L-Histidine in the cytosol. L-Histidinol:NAD+ oxidoreductase (EC 1.1.1.23), no gene assigned.
- D-erythro-imidazol-glycerol-phosphate → H2O + imidazole acetol-phosphate in the cytosol. D-erythro-1-(Imidazol-4-yl)glycerol 3-phosphate hydro-lyase (EC 4.2.1.19), no gene assigned.